One subsystem of AGORA2 Staphylococcus aureus ST228 16035, a genome-scale metabolic model of Staphylococcus aureus ST228 16035, version 2.01: 6 reactions and 5 genes.

1. Dimethylallyltranstransferase, EC 2.5.1.1
   Dimethylallyl diphosphate + Isopentenyl diphosphate -> Geranyl diphosphate + Diphosphate  (cytosol)
   Genes: unknown genes and Staphylococcus_aureus_ST228_16035__.RAST.CDS.1396

2. Geranyltranstransferase, EC 2.5.1.10
   Geranyl diphosphate + Isopentenyl diphosphate -> Farnesyl diphosphate + Diphosphate  (cytosol)
   Genes: unknown genes and Staphylococcus_aureus_ST228_16035__.RAST.CDS.1396

3. farnesyl-diphosphate:farnesyl-diphosphate farnesyltransferase (4,4-diapophytoene forming)
   2 Farnesyl diphosphate -> Dehydrosqualene + 2 Diphosphate  (cytosol)
   Genes: Staphylococcus_aureus_ST228_16035__.RAST.CDS.2411

4. Farnesyltranstransferase, EC 2.5.1.29
   Farnesyl diphosphate + Isopentenyl diphosphate -> 2-trans,6-trans,10-trans-geranylgeranyl diphosphate(3-) + Diphosphate  (cytosol)
   Genes: Staphylococcus_aureus_ST228_16035__.RAST.CDS.1341 or Staphylococcus_aureus_ST228_16035__.RAST.CDS.1343

5. Farnesyltranstransferase (Trans, Trans, Cis-Geranylgeranyl Diphosphate-Generating), EC 2.5.1.-
   Farnesyl diphosphate + Isopentenyl diphosphate -> Diphosphate + trans,trans,cis-Geranylgeranyl diphosphate  (cytosol)
   Genes: Staphylococcus_aureus_ST228_16035__.RAST.CDS.1130

6. (R)-Mevalonate:NADP+ Oxidoreductase (Coa Acylating), EC 1.1.1.34
   CoA + (R)-mevalonate + 2 NADP+ <-> 2 H+ + Hydroxymethylglutaryl-CoA + 2 NADPH  (cytosol)

Subsystem: Cholesterol metabolism